G_iRC1080:Glycerophospholipid metabolism in an organism or community that the file does not name
Subsystem of redball (asaldivar93/haematococcus_lacustris), a genome-scale metabolic model of an organism or community that the file does not name. It holds 13 reactions and 1 gene.

reaction | equation | compartment | EC | gene rule | PMID
pemt1801819Z: Phosphatidylethanolamine N-methyltransferase (18:0/18:1(9Z)) | S-Adenosyl-L-methionine + phosphatidylethanolamine (18:0/18:1(9Z)) -> S-Adenosyl-L-homocysteine + H+ + 1-Phosphatidyl-N-methylethanolamine (18:0/18:1(9Z)) | cytoplasm | - | KAJ9506212.1 | -
pemt1801829Z12Z: Phosphatidylethanolamine N-methyltransferase (18:0/18:2(9Z,12Z)) | S-Adenosyl-L-methionine + phosphatidylethanolamine (18:0/18:2(9Z,12Z)) -> S-Adenosyl-L-homocysteine + H+ + 1-Phosphatidyl-N-methylethanolamine (18:0/18:2(9Z,12Z)) | cytoplasm | - | KAJ9506212.1 | -
pemt1801835Z9Z12Z: Phosphatidylethanolamine N-methyltransferase (18:0/18:3(5Z,12Z,15Z)) | S-Adenosyl-L-methionine + phosphatidylethanolamine (18:0/18:3(5Z,9Z,12Z)) -> S-Adenosyl-L-homocysteine + H+ + 1-Phosphatidyl-N-methylethanolamine (18:0/18:3(5Z,9Z,12Z)) | cytoplasm | - | KAJ9506212.1 | -
pemt1801845Z9Z12Z15Z: Phosphatidylethanolamine N-methyltransferase (18:0/18:4(5Z,9Z,12Z,15Z)) | S-Adenosyl-L-methionine + phosphatidylethanolamine (18:0/18:4(5Z,9Z,12Z,15Z)) -> S-Adenosyl-L-homocysteine + H+ + 1-Phosphatidyl-N-methylethanolamine (18:0/18:4(5Z,9Z,12Z,15Z)) | cytoplasm | - | KAJ9506212.1 | -
pemt18111Z1819Z: Phosphatidylethanolamine N-methyltransferase (18:1(11Z)/18:1(9Z)) | S-Adenosyl-L-methionine + phosphatidylethanolamine (18:1(11Z)/18:1(9Z)) -> S-Adenosyl-L-homocysteine + H+ + 1-Phosphatidyl-N-methylethanolamine (18:1(11Z)/18:1(9Z)) | cytoplasm | - | KAJ9506212.1 | -
pemt18111Z1829Z12Z: Phosphatidylethanolamine N-methyltransferase (18:1(11Z)/18:2(9Z,12Z)) | S-Adenosyl-L-methionine + phosphatidylethanolamine (18:1(11Z)/18:2(9Z,12Z)) -> S-Adenosyl-L-homocysteine + H+ + 1-Phosphatidyl-N-methylethanolamine (18:1(11Z)/18:2(9Z,12Z)) | cytoplasm | - | KAJ9506212.1 | -
pemt18111Z1835Z9Z12Z: Phosphatidylethanolamine N-methyltransferase (18:1(11Z)/18:3(5Z,12Z,15Z)) | S-Adenosyl-L-methionine + phosphatidylethanolamine (18:1(11Z)/18:3(5Z,9Z,12Z)) -> S-Adenosyl-L-homocysteine + H+ + 1-Phosphatidyl-N-methylethanolamine (18:1(11Z)/18:3(5Z,9Z,12Z)) | cytoplasm | - | KAJ9506212.1 | -
pemt18111Z1845Z9Z12Z15Z: Phosphatidylethanolamine N-methyltransferase (18:1(11Z)/18:4(5Z,9Z,12Z,15Z)) | S-Adenosyl-L-methionine + phosphatidylethanolamine (18:1(11Z)/18:4(5Z,9Z,12Z,15Z)) -> S-Adenosyl-L-homocysteine + H+ + 1-Phosphatidyl-N-methylethanolamine (18:1(11Z)/18:4(5Z,9Z,12Z,15Z)) | cytoplasm | - | KAJ9506212.1 | -
pemt1819Z1819Z: Phosphatidylethanolamine N-methyltransferase (18:1(9Z)/18:1(9Z)) | S-Adenosyl-L-methionine + phosphatidylethanolamine (18:1(9Z)/18:1(9Z)) -> S-Adenosyl-L-homocysteine + H+ + 1-Phosphatidyl-N-methylethanolamine (18:1(9Z)/18:1(9Z)) | cytoplasm | - | KAJ9506212.1 | -
pemt1819Z1829Z12Z: Phosphatidylethanolamine N-methyltransferase (18:1(9Z)/18:2(9Z,12Z)) | S-Adenosyl-L-methionine + phosphatidylethanolamine (18:1(9Z)/18:2(9Z,12Z)) -> S-Adenosyl-L-homocysteine + H+ + 1-Phosphatidyl-N-methylethanolamine (18:1(9Z)/18:2(9Z,12Z)) | cytoplasm | - | KAJ9506212.1 | -
pemt1819Z1835Z9Z12Z: Phosphatidylethanolamine N-methyltransferase (18:1(9Z)/18:3(5Z,12Z,15Z)) | S-Adenosyl-L-methionine + phosphatidylethanolamine (18:1(9Z)/18:3(5Z,9Z,12Z)) -> S-Adenosyl-L-homocysteine + H+ + 1-Phosphatidyl-N-methylethanolamine (18:1(9Z)/18:3(5Z,9Z,12Z)) | cytoplasm | - | KAJ9506212.1 | -
pemt1819Z1845Z9Z12Z15Z: Phosphatidylethanolamine N-methyltransferase (18:1(9Z)/18:4(5Z,9Z,12Z,15Z)) | S-Adenosyl-L-methionine + phosphatidylethanolamine (18:1(9Z)/18:4(5Z,9Z,12Z,15Z)) -> S-Adenosyl-L-homocysteine + H+ + 1-Phosphatidyl-N-methylethanolamine (18:1(9Z)/18:4(5Z,9Z,12Z,15Z)) | cytoplasm | - | KAJ9506212.1 | -
pemt1829Z12Z1835Z9Z12Z: Phosphatidylethanolamine N-methyltransferase (18:2(9Z,12Z)/18:3(5Z,12Z,15Z)) | S-Adenosyl-L-methionine + phosphatidylethanolamine (18:2(9Z,12Z)/18:3(5Z,9Z,12Z)) -> S-Adenosyl-L-homocysteine + H+ + 1-Phosphatidyl-N-methylethanolamine (18:2(9Z,12Z)/18:3(5Z,9Z,12Z)) | cytoplasm | - | KAJ9506212.1 | -